Organism: Bos taurus
Category: Metabolite Pathway / Metabolic
Propagated by homology from SMP0017901

## Summary
A triglyceride (TG, triacylglycerol, TAG, or triacylglyceride) is an ester derived from glycerol and three fatty acids. Triglycerides are the main constituents of body fat in humans and other animals, as well as vegetable fat. They are also present in the blood to enable the bidirectional transference of adipose fat and blood glucose from the liver, and are a major component of human skin oils. (Wikipedia) De novo biosynthesis of triglycerides is also known as the phosphatidic acid pathway, and it is mainly associated with the liver and adipose tissue. All membrane-localized enzymes are coloured dark green in the image. First, dihydroxyacetone phosphate (or glycerone phosphate) from glycolysis is used by the cytosolic enzyme glycerol-3-phosphate dehydrogenase [NAD(+)] to synthesize sn-glycerol 3-phosphate. Second, the mitochondrial outer membrane enzyme glycerol-3-phosphate acyltransferase esterifies an acyl-group to the sn-1 position of sn-glycerol 3-phosphate to form 1-acyl-sn-glycerol 3-phosphate (lysophosphatidic acid or LPA). The next three steps are localized to the endoplasmic reticulum membrane. The enzyme 1-acyl-sn-glycerol-3-phosphate acyltransferase converts LPA into phosphatidic acid (1,2-diacyl-sn-glycerol 3-phosphate) by esterifying an acyl-group to the sn-2 position of the glycerol backbone. Next, magnesium-dependent phosphatidate phosphatase catalyzes the conversion of phosphatidic acid into diacylglycerol. Last, the enzyme diacylglycerol O-acyltransferase synthesizes triacylglycerol from diacylglycerol and a fatty acyl-CoA.

## Reactions among these elements
1. Dihydroxyacetone phosphate + NADH => Glycerol 3-phosphate + NAD; enzyme: Glycerol-3-phosphate dehydrogenase [NAD(+)], cytoplasmic (GPD1)
2. LysoPA(16:0/0:0) + Erucoyl-CoA => Coenzyme A + PA(16:0/22:1(13Z)); enzyme: 1-Acyl-sn-glycerol-3-phosphate acyltransferase (AGPAT1)
3. PA(16:0/22:1(13Z)) + Water => DG(16:0/22:1(13Z)/0:0) + Phosphate; enzyme: Phosphatidate phosphatase
4. DG(16:0/22:1(13Z)/0:0) + Stearoyl-CoA => TG(16:0/22:1(13Z)/18:0) + Coenzyme A; enzyme: Diacylglycerol O-acyltransferase

## Proteins
Glycerol-3-phosphate dehydrogenase [NAD(+)], cytoplasmic (GPD1, Q5EA88)

## Metabolites
Coenzyme A; DG(16:0/22:1(13Z)/0:0); Dihydroxyacetone phosphate; Erucoyl-CoA; Glycerol 3-phosphate; Hydrogen Ion; LysoPA(16:0/0:0); NAD; NADH; PA(16:0/22:1(13Z)); Phosphate; Stearoyl-CoA; TG(16:0/22:1(13Z)/18:0); Water

## References
PMID 16305752, PMID 16276094, PMID 11860120, PMID 19393038, PMID 11827942, PMID 12077321

Pathway: De Novo Triacylglycerol Biosynthesis TG(16:0/22:1(13Z)/18:0) (SMP0151949)